Pathway: Carbon metabolism - Mycolicibacterium madagascariense
KEGG pathway mmag01200
Organism: Mycolicibacterium madagascariense (Prokaryotes > Bacteria > Actinomycetota > Mycolicibacterium)
The steps and any description are KEGG's general ones. This genome's genes are matched to them by orthology.
Class: Pathway map

[Pentose phosphate pathway (Pentose phosphate cycle) (module M00004, complete in this genome)]
Step 1: beta-D-Glucose 6-phosphate => D-Glucono-1,5-lactone 6-phosphate. beta-D-Glucose 6-phosphate + NADP+ <=> D-Glucono-1,5-lactone 6-phosphate + NADPH + H+ (R02736, EC 1.1.1.363, 1.1.1.49). Catalysed by glucose-6-phosphate 1-dehydrogenase: zwf_1 (MMAD_06930), zwf2 (MMAD_26010), zwf1 (MMAD_41780), zwf_2 (MMAD_46550). Alternatively: beta-D-Glucose 6-phosphate + NAD+ <=> D-Glucono-1,5-lactone 6-phosphate + NADH + H+ (R10907, EC 1.1.1.363). Catalysed by glucose-6-phosphate 1-dehydrogenase: zwf_1, zwf2, zwf1, zwf_2.
Step 2: D-Glucono-1,5-lactone 6-phosphate => 6-Phospho-D-gluconate. D-Glucono-1,5-lactone 6-phosphate + H2O <=> 6-Phospho-D-gluconate (R02035, EC 3.1.1.31). Catalysed by 6-phosphogluconolactonase: MMAD_25990.
Step 3: 6-Phospho-D-gluconate => D-Ribulose 5-phosphate. 6-Phospho-D-gluconate + NADP+ <=> D-Ribulose 5-phosphate + CO2 + NADPH + H+ (R01528, EC 1.1.1.44). Catalysed by 6-phosphogluconate dehydrogenase: MMAD_00050, gnd (MMAD_30460), MMAD_54300. Alternatively: 6-Phospho-D-gluconate + NAD+ <=> D-Ribulose 5-phosphate + CO2 + NADH + H+ (R10221, EC 1.1.1.343). Catalysed by 6-phosphogluconate dehydrogenase: MMAD_00050, gnd, MMAD_54300.
Step 4: D-Ribulose 5-phosphate <=> D-Xylulose 5-phosphate (R01529, EC 5.1.3.1). Catalysed by ribulose-phosphate 3-epimerase: rpe (MMAD_25720).
Step 5: From the product of step 3: D-Ribulose 5-phosphate <=> D-Ribose 5-phosphate. D-Ribose 5-phosphate <=> D-Ribulose 5-phosphate (R01056, EC 5.3.1.6). Catalysed by ribose 5-phosphate isomerase B: derI1 (MMAD_20670), rpiB (MMAD_37830).
Step 6: D-Ribose 5-phosphate + D-Xylulose 5-phosphate <=> Sedoheptulose 7-phosphate + D-Glyceraldehyde 3-phosphate. Sedoheptulose 7-phosphate + D-Glyceraldehyde 3-phosphate <=> D-Ribose 5-phosphate + D-Xylulose 5-phosphate (R01641, EC 2.2.1.1). Catalysed by transketolase: tkt (MMAD_26030).
Step 7: Sedoheptulose 7-phosphate + D-Glyceraldehyde 3-phosphate <=> D-Erythrose 4-phosphate + D-Fructose 6-phosphate (R08575, EC 2.2.1.2). Catalysed by transaldolase: tal (MMAD_26020).
Step 8: D-Erythrose 4-phosphate + D-Xylulose 5-phosphate <=> D-Fructose 6-phosphate + D-Glyceraldehyde 3-phosphate. D-Fructose 6-phosphate + D-Glyceraldehyde 3-phosphate <=> D-Erythrose 4-phosphate + D-Xylulose 5-phosphate (R01067, EC 2.2.1.1). Catalysed by transketolase: tkt.
Step 9: D-Fructose 6-phosphate <=> alpha-D-Glucose 6-phosphate. alpha-D-Glucose 6-phosphate <=> D-Fructose 6-phosphate (R13199, EC 5.3.1.9). Catalysed by glucose-6-phosphate isomerase: pgi (MMAD_45190).
Step 10: alpha-D-Glucose 6-phosphate <=> beta-D-Glucose 6-phosphate (R02739, EC 5.3.1.9). Catalysed by glucose-6-phosphate isomerase: pgi.

[Glycolysis (Embden-Meyerhof pathway), glucose => pyruvate (module M00001, complete in this genome)]
Step 1: alpha-D-Glucose => alpha-D-Glucose 6-phosphate. ATP + alpha-D-Glucose <=> ADP + alpha-D-Glucose 6-phosphate (R01786, EC 2.7.1.2). Catalysed by glucokinase: MMAD_10700. Alternatively: Polyphosphate + alpha-D-Glucose <=> Polyphosphate + alpha-D-Glucose 6-phosphate (R02189, EC 2.7.1.63). Catalysed by polyphosphate glucokinase: MMAD_23590.
Step 2: alpha-D-Glucose 6-phosphate <=> D-Fructose 6-phosphate. Reaction R13199 (pgi), as in step 9 of module M00004.
Step 3: D-Fructose 6-phosphate => D-Fructose 1,6-bisphosphate. ATP + D-Fructose 6-phosphate <=> ADP + D-Fructose 1,6-bisphosphate (R00756, EC 2.7.1.11). Catalysed by ATP-dependent phosphofructokinase / diphosphate-dependent phosphofructokinase: pfkA (MMAD_20820).
Step 4: D-Fructose 1,6-bisphosphate <=> Glycerone phosphate + D-Glyceraldehyde 3-phosphate (R01068, EC 4.1.2.13). Catalysed by fructose-bisphosphate aldolase, class I: MMAD_37400; fructose-bisphosphate aldolase, class II: fbaA (MMAD_07200), MMAD_10870.
Step 5: Glycerone phosphate <=> D-Glyceraldehyde 3-phosphate. D-Glyceraldehyde 3-phosphate <=> Glycerone phosphate (R01015, EC 5.3.1.1). Catalysed by triosephosphate isomerase (TIM): tpiA (MMAD_25910).
Step 6: D-Glyceraldehyde 3-phosphate <=> 3-Phospho-D-glyceroyl phosphate. D-Glyceraldehyde 3-phosphate + Orthophosphate + NAD+ <=> 3-Phospho-D-glyceroyl phosphate + NADH + H+ (R01061, EC 1.2.1.12). Catalysed by glyceraldehyde 3-phosphate dehydrogenase (phosphorylating): gapA (MMAD_25890).
Step 7: 3-Phospho-D-glyceroyl phosphate <=> 3-Phospho-D-glycerate. ATP + 3-Phospho-D-glycerate <=> ADP + 3-Phospho-D-glyceroyl phosphate (R01512, EC 2.7.2.3). Catalysed by phosphoglycerate kinase: pgk (MMAD_25900).
Step 8: 3-Phospho-D-glycerate <=> 2-Phospho-D-glycerate. 2-Phospho-D-glycerate <=> 3-Phospho-D-glycerate (R01518, EC 5.4.2.11). Catalysed by 2,3-bisphosphoglycerate-dependent phosphoglycerate mutase: gpmA (MMAD_08520).
Step 9: 2-Phospho-D-glycerate <=> Phosphoenolpyruvate. 2-Phospho-D-glycerate <=> Phosphoenolpyruvate + H2O (R00658, EC 4.2.1.11). Catalysed by enolase 1/2/3: eno (MMAD_43560).
Step 10: Phosphoenolpyruvate => Pyruvate. ATP + Pyruvate <=> ADP + Phosphoenolpyruvate (R00200, EC 2.7.1.40). Catalysed by pyruvate kinase: pyk (MMAD_27160).

[Citrate cycle (TCA cycle, Krebs cycle) (module M00009, complete in this genome)]
Step 1: Acetyl-CoA + Oxaloacetate <=> Citrate. Citrate + CoA <=> Acetyl-CoA + H2O + Oxaloacetate (R00351, EC 2.3.3.1). Catalysed by citrate synthase: gltA (MMAD_46060), MMAD_46100.
Step 2: Citrate => Isocitrate. Citrate <=> cis-Aconitate + H2O (R01325, EC 4.2.1.3). Catalysed by aconitate hydratase: acnA (MMAD_26270). Then: Isocitrate <=> cis-Aconitate + H2O (R01900, EC 4.2.1.3). Catalysed by aconitate hydratase: acnA. Alternatively: Citrate <=> Isocitrate (R01324, EC 4.2.1.3). Catalysed by aconitate hydratase: acnA.
Step 3: Isocitrate => 2-Oxoglutarate. Isocitrate + NADP+ <=> Oxalosuccinate + NADPH + H+ (R01899, EC 1.1.1.42). Catalysed by isocitrate dehydrogenase: MMAD_13140, icd (MMAD_13150). Then: Oxalosuccinate <=> 2-Oxoglutarate + CO2 (R00268, EC 1.1.1.42). Catalysed by isocitrate dehydrogenase: MMAD_13140, icd. Alternatively: Isocitrate + NADP+ <=> 2-Oxoglutarate + CO2 + NADPH + H+ (R00267, EC 1.1.1.42). Catalysed by isocitrate dehydrogenase: MMAD_13140, icd.
Step 4: 2-Oxoglutarate + Enzyme N6-(lipoyl)lysine => [Dihydrolipoyllysine-residue succinyltransferase] S-succinyldihydrolipoyllysine. 2-Oxoglutarate + Thiamin diphosphate <=> 3-Carboxy-1-hydroxypropyl-ThPP + CO2 (R00621, EC 1.2.4.2). Catalysed by multifunctional 2-oxoglutarate metabolism enzyme: kgd (MMAD_41340). Then: 3-Carboxy-1-hydroxypropyl-ThPP + Enzyme N6-(lipoyl)lysine <=> [Dihydrolipoyllysine-residue succinyltransferase] S-succinyldihydrolipoyllysine + Thiamin diphosphate (R03316, EC 1.2.4.2). Catalysed by multifunctional 2-oxoglutarate metabolism enzyme: kgd. Alternatively: 2-Oxoglutarate + Enzyme N6-(lipoyl)lysine <=> [Dihydrolipoyllysine-residue succinyltransferase] S-succinyldihydrolipoyllysine + CO2 (R01700, EC 1.2.4.2). Catalysed by multifunctional 2-oxoglutarate metabolism enzyme: kgd.
Step 5: [Dihydrolipoyllysine-residue succinyltransferase] S-succinyldihydrolipoyllysine => Succinyl-CoA + Enzyme N6-(dihydrolipoyl)lysine. Succinyl-CoA + Enzyme N6-(dihydrolipoyl)lysine <=> CoA + [Dihydrolipoyllysine-residue succinyltransferase] S-succinyldihydrolipoyllysine (R02570, EC 2.3.1.61). Catalysed by multifunctional 2-oxoglutarate metabolism enzyme: kgd.
Step 6: Enzyme N6-(dihydrolipoyl)lysine => Enzyme N6-(lipoyl)lysine. Enzyme N6-(dihydrolipoyl)lysine + NAD+ <=> Enzyme N6-(lipoyl)lysine + NADH + H+ (R07618, EC 1.8.1.4). Catalysed by dihydrolipoyl dehydrogenase: lpdA (MMAD_08260).
* Alternative to steps 4-5: 2-Oxoglutarate <=> Succinyl-CoA. 2 Reduced ferredoxin + Succinyl-CoA + CO2 + 2 H+ <=> 2 Oxidized ferredoxin + 2-Oxoglutarate + CoA (R01197, EC 1.2.7.11, 1.2.7.3). Catalysed by 2-oxoglutarate/2-oxoacid ferredoxin oxidoreductase subunit alpha: MMAD_37300; 2-oxoglutarate/2-oxoacid ferredoxin oxidoreductase subunit beta: orB (MMAD_37290).
Step 7: Succinyl-CoA <=> Succinate. ATP + Succinate + CoA <=> ADP + Orthophosphate + Succinyl-CoA (R00405, EC 6.2.1.5). Catalysed by succinyl-CoA synthetase alpha subunit: sucD (MMAD_45120); succinyl-CoA synthetase beta subunit: sucC (MMAD_45130).
Step 8: Succinate <=> Fumarate. Quinone + Succinate <=> Hydroquinone + Fumarate (R02164, EC 1.3.5.1). Catalysed by succinate dehydrogenase flavoprotein subunit: sdhA_1 (MMAD_05550), sdhA_2 (MMAD_13360); succinate dehydrogenase iron-sulfur subunit: MMAD_05540, sdhB (MMAD_13350); succinate dehydrogenase cytochrome b subunit: sdhC (MMAD_13380); succinate dehydrogenase membrane anchor subunit: MMAD_13370.
Step 9: Fumarate <=> (S)-Malate. (S)-Malate <=> Fumarate + H2O (R01082, EC 4.2.1.2). Catalysed by fumarate hydratase, class II: fumC_1 (MMAD_18350), fumC_2 (MMAD_42790).
Step 10: (S)-Malate => Oxaloacetate. (S)-Malate + Quinone <=> Oxaloacetate + Hydroquinone (R00361, EC 1.1.5.4). Catalysed by malate dehydrogenase (quinone): mqo (MMAD_22480).

[Glycine cleavage system (module M00621, complete in this genome)]
Step 1: Glycine + Lipoylprotein <=> [Protein]-S8-aminomethyldihydrolipoyllysine + CO2 (R03425, EC 1.4.4.2). Catalysed by glycine cleavage system P protein (glycine dehydrogenase): gcvP (MMAD_30530).
Step 2: [Protein]-S8-aminomethyldihydrolipoyllysine + Tetrahydrofolate <=> Dihydrolipoylprotein + 5,10-Methylenetetrahydrofolate + Ammonia (R04125, EC 2.1.2.10). Catalysed by glycine cleavage system T protein (aminomethyltransferase): gcvT (MMAD_34750).
Step 3: Dihydrolipoylprotein => Lipoylprotein. Dihydrolipoylprotein + NAD+ <=> Lipoylprotein + NADH + H+ (R03815, EC 1.8.1.4). Catalysed by dihydrolipoyl dehydrogenase: lpdA.
Step 4: From the substrate of step 2: Glycine + Tetrahydrofolate => Ammonia + 5,10-Methylenetetrahydrofolate. Glycine + Tetrahydrofolate + NAD+ <=> 5,10-Methylenetetrahydrofolate + Ammonia + CO2 + NADH + H+ (R01221, EC 1.4.1.27). Catalysed by glycine cleavage system P protein (glycine dehydrogenase): gcvP; dihydrolipoyl dehydrogenase: lpdA; glycine cleavage system T protein (aminomethyltransferase): gcvT; glycine cleavage system H protein: gcvH (MMAD_30580).

[Serine biosynthesis, glycerate-3P => serine (module M00020, complete in this genome)]
Step 1: 3-Phospho-D-glycerate => 3-Phosphonooxypyruvate. 3-Phospho-D-glycerate + NAD+ <=> 3-Phosphonooxypyruvate + NADH + H+ (R01513, EC 1.1.1.95). Catalysed by D-3-phosphoglycerate dehydrogenase / 2-oxoglutarate reductase: serA_3 (MMAD_20920).
Step 2: 3-Phosphonooxypyruvate => O-Phospho-L-serine. O-Phospho-L-serine + 2-Oxoglutarate <=> 3-Phosphonooxypyruvate + L-Glutamate (R04173, EC 2.6.1.52). Catalysed by phosphoserine aminotransferase: serC (MMAD_46140).
Step 3: O-Phospho-L-serine => L-Serine. O-Phospho-L-serine + H2O <=> L-Serine + Orthophosphate (R00582, EC 3.1.3.3). Catalysed by phosphoserine phosphatase: serB (MMAD_20360).

[Propanoyl-CoA metabolism, propanoyl-CoA => succinyl-CoA (module M00741, complete in this genome)]
Step 1: Propanoyl-CoA => (S)-Methylmalonyl-CoA. ATP + Propanoyl-CoA + HCO3- <=> ADP + Orthophosphate + (S)-Methylmalonyl-CoA (R01859, EC 6.4.1.3). Catalysed by acetyl-CoA/propionyl-CoA/long-chain acyl-CoA carboxylase, biotin carboxylase, biotin carboxyl carrier protein: MMAD_14390; acetyl-CoA/propionyl-CoA carboxylase carboxyl transferase subunit: accD6 (MMAD_35150); propionyl-CoA/long-chain acyl-CoA carboxylase carboxyl transferase subunit: MMAD_14460; acyl-CoA carboxylase epsilon subunit: MMAD_14450.
Step 2: (S)-Methylmalonyl-CoA => (R)-Methylmalonyl-CoA. (R)-Methylmalonyl-CoA <=> (S)-Methylmalonyl-CoA (R02765, EC 5.1.99.1). Catalysed by methylmalonyl-CoA/ethylmalonyl-CoA epimerase: mce (MMAD_40270).
Step 3: (R)-Methylmalonyl-CoA <=> Succinyl-CoA (R00833, EC 5.4.99.2). Catalysed by methylmalonyl-CoA mutase: mutA (MMAD_26410), MMAD_26420; methylmalonyl-CoA mutase, N-terminal domain: MMAD_39840; methylmalonyl-CoA mutase, C-terminal domain: MMAD_39830.

[Cysteine biosynthesis, serine => cysteine (module M00021, complete in this genome)]
Step 1: L-Serine => O-Acetyl-L-serine. L-Serine + Acetyl-CoA <=> O-Acetyl-L-serine + CoA (R00586, EC 2.3.1.30). Catalysed by serine O-acetyltransferase: cysE (MMAD_14600), MMAD_24460.
Step 2: O-Acetyl-L-serine + Hydrogen sulfide => L-Cysteine. O-Acetyl-L-serine + Hydrogen sulfide <=> L-Cysteine + Acetate (R00897, EC 2.5.1.47). Catalysed by cysteine synthase: MMAD_24450, MMAD_49730.

[Phosphate acetyltransferase-acetate kinase pathway, acetyl-CoA => acetate (module M00579, complete in this genome)]
Step 1: Acetyl-CoA <=> Acetyl phosphate. Acetyl-CoA + Orthophosphate <=> CoA + Acetyl phosphate (R00230, EC 2.3.1.8). Catalysed by phosphate acetyltransferase: pta (MMAD_07440).
Step 2: Acetyl phosphate <=> Acetate. ATP + Acetate <=> ADP + Acetyl phosphate (R00315, EC 2.7.2.1). Catalysed by acetate kinase: ackA (MMAD_07450).

[CAM (Crassulacean acid metabolism), light (module M00169, complete in this genome)]
Step 1: (S)-Malate <=> Pyruvate + CO2. (S)-Malate + NADP+ <=> Pyruvate + CO2 + NADPH + H+ (R00216, EC 1.1.1.40). Catalysed by malate dehydrogenase (oxaloacetate-decarboxylating)(NADP+): MMAD_18340.
Step 2: Pyruvate => Phosphoenolpyruvate. ATP + Pyruvate + Orthophosphate <=> AMP + Phosphoenolpyruvate + Diphosphate (R00206, EC 2.7.9.1). Catalysed by pyruvate, orthophosphate dikinase: ppdK (MMAD_53380).

[Reductive pentose phosphate cycle (Calvin cycle) (module M00165, partly present)]
Step 1: CO2 + D-Ribulose 1,5-bisphosphate => 3-Phospho-D-glycerate. Reaction R00024. No gene is listed for this step.
Step 2: 3-Phospho-D-glycerate <=> 3-Phospho-D-glyceroyl phosphate. Reaction R01512 (pgk), as in step 7 of module M00001.
Step 3: 3-Phospho-D-glyceroyl phosphate <=> D-Glyceraldehyde 3-phosphate. Reaction R01061 (gapA), as in step 6 of module M00001.
Step 4: D-Glyceraldehyde 3-phosphate <=> Glycerone phosphate. Reaction R01015 (tpiA), as in step 5 of module M00001.
Step 5: D-Glyceraldehyde 3-phosphate + Glycerone phosphate <=> D-Fructose 1,6-bisphosphate. Reaction R01068 (MMAD_37400, fbaA, MMAD_10870), as in step 4 of module M00001.
Step 6: D-Fructose 1,6-bisphosphate => D-Fructose 6-phosphate. D-Fructose 1,6-bisphosphate + H2O <=> D-Fructose 6-phosphate + Orthophosphate (R00762, EC 3.1.3.11). Catalysed by fructose-1,6-bisphosphatase II: glpX (MMAD_42780).
Step 7: D-Fructose 6-phosphate + D-Glyceraldehyde 3-phosphate <=> D-Erythrose 4-phosphate + D-Xylulose 5-phosphate. Reaction R01067 (tkt), as in step 8 of module M00004.
Step 8: D-Erythrose 4-phosphate + Glycerone phosphate => Sedoheptulose 1,7-bisphosphate. Sedoheptulose 1,7-bisphosphate <=> Glycerone phosphate + D-Erythrose 4-phosphate (R01829, EC 4.1.2.13). Catalysed by fructose-bisphosphate aldolase, class I: MMAD_37400; fructose-bisphosphate aldolase, class II: fbaA, MMAD_10870.
Step 9: From the product of step 7: D-Erythrose 4-phosphate + D-Fructose 6-phosphate <=> Sedoheptulose 7-phosphate + D-Glyceraldehyde 3-phosphate. Reaction R08575 (tal), as in step 7 of module M00004.
Step 10: From the product of step 8: Sedoheptulose 1,7-bisphosphate => Sedoheptulose 7-phosphate. Reaction R01845. No gene is listed for this step.
Step 11: Sedoheptulose 7-phosphate + D-Glyceraldehyde 3-phosphate <=> D-Ribose 5-phosphate + D-Xylulose 5-phosphate. Reaction R01641 (tkt), as in step 6 of module M00004.
Step 12: D-Ribose 5-phosphate <=> D-Ribulose 5-phosphate. Reaction R01056 (derI1, rpiB), as in step 5 of module M00004.
Step 13: From the product of step 11: D-Xylulose 5-phosphate <=> D-Ribulose 5-phosphate. Reaction R01529 (rpe), as in step 4 of module M00004.
Step 14: D-Ribulose 5-phosphate => D-Ribulose 1,5-bisphosphate. Reaction R01523. No gene is listed for this step.

[Reductive citrate cycle (Arnon-Buchanan cycle) (module M00173, partly present)]
Step 1: Acetyl-CoA <=> Pyruvate. 2 Reduced ferredoxin + Acetyl-CoA + CO2 + 2 H+ <=> 2 Oxidized ferredoxin + Pyruvate + CoA (R01196, EC 1.2.7.11). Catalysed by 2-oxoglutarate/2-oxoacid ferredoxin oxidoreductase subunit alpha: MMAD_37300; 2-oxoglutarate/2-oxoacid ferredoxin oxidoreductase subunit beta: orB.
Step 2: Pyruvate => Phosphoenolpyruvate. Reaction R00206 (ppdK), as in step 2 of module M00169.
Step 3: Phosphoenolpyruvate => Oxaloacetate. Orthophosphate + Oxaloacetate <=> H2O + Phosphoenolpyruvate + CO2 (R00345, EC 4.1.1.31). Catalysed by phosphoenolpyruvate carboxylase: ppc (MMAD_25960).
* Alternative to steps 2-3: Pyruvate => Oxaloacetate. ATP + Pyruvate + HCO3- <=> ADP + Orthophosphate + Oxaloacetate (R00344, EC 6.4.1.1). Catalysed by pyruvate carboxylase: pyc (MMAD_21240).
Step 4: Oxaloacetate <=> (S)-Malate. Reaction R00342. No gene is listed for this step.
Step 5: (S)-Malate <=> Fumarate. Reaction R01082 (fumC_1, fumC_2), as in step 9 of module M00009.
Step 6: Fumarate <=> Succinate. Reaction R02164 (sdhA_1, sdhA_2, MMAD_05540, sdhB, sdhC, MMAD_13370), as in step 8 of module M00009.
Step 7: Succinate <=> Succinyl-CoA. Reaction R00405 (sucD, sucC), as in step 7 of module M00009.
Step 8: Succinyl-CoA <=> 2-Oxoglutarate. Reaction R01197 (MMAD_37300, orB), as in the alternative to steps 4-5 of module M00009.
Step 9: 2-Oxoglutarate <=> Isocitrate. Reaction R00267 (MMAD_13140, icd), as in step 3 of module M00009.
Step 10: Isocitrate => cis-Aconitate. Reaction R01900 (acnA), as in step 2 of module M00009.
Step 11: cis-Aconitate => Citrate. Reaction R01325 (acnA), as in step 2 of module M00009.
Step 12: Citrate => (3S)-Citryl-CoA. Reaction R01322. No gene is listed for this step.
Step 13: (3S)-Citryl-CoA => Oxaloacetate + Acetyl-CoA. Reaction R00354. No gene is listed for this step.

[Methylcitrate cycle (module M00982, partly present)]
Step 1: Oxaloacetate + Propanoyl-CoA <=> 2-Methylcitrate. Reaction R00931. No gene is listed for this step.
Step 2: 2-Methylcitrate => 2-Methyl-trans-aconitate. Reaction R11263. No gene is listed for this step.
Step 3: 2-Methyl-trans-aconitate => (Z)-But-2-ene-1,2,3-tricarboxylate. Reaction R11264. No gene is listed for this step.
* Alternative to steps 2-3: 2-Methylcitrate => (Z)-But-2-ene-1,2,3-tricarboxylate. 2-Methylcitrate <=> (Z)-But-2-ene-1,2,3-tricarboxylate + H2O (R04424, EC 4.2.1.79). Catalysed by 2-methylcitrate dehydratase: prpD (MMAD_18180), MMAD_28710.
Step 4: (Z)-But-2-ene-1,2,3-tricarboxylate <=> (2S,3R)-3-Hydroxybutane-1,2,3-tricarboxylate. (2S,3R)-3-Hydroxybutane-1,2,3-tricarboxylate <=> (Z)-But-2-ene-1,2,3-tricarboxylate + H2O (R04425, EC 4.2.1.99). Catalysed by aconitate hydratase A / 2-methylisocitrate dehydratase: acnA.
Step 5: (2S,3R)-3-Hydroxybutane-1,2,3-tricarboxylate <=> Succinate. (2S,3R)-3-Hydroxybutane-1,2,3-tricarboxylate <=> Pyruvate + Succinate (R00409, EC 4.1.3.30). Catalysed by isocitrate/methylisocitrate lyase: aceA_1 (MMAD_08310), aceA_2 (MMAD_44270).
Step 6: Succinate <=> Fumarate. Reaction R02164 (sdhA_1, sdhA_2, MMAD_05540, sdhB, sdhC, MMAD_13370), as in step 8 of module M00009.
Step 7: Fumarate <=> (S)-Malate. Reaction R01082 (fumC_1, fumC_2), as in step 9 of module M00009.
Step 8: (S)-Malate => Oxaloacetate. Reaction R00361 (mqo), as in step 10 of module M00009.

[Glyoxylate cycle (module M00012, partly present)]
Step 1: Acetyl-CoA + Oxaloacetate <=> Citrate. Reaction R00351 (gltA, MMAD_46100), as in step 1 of module M00009.
Step 2: Citrate => cis-Aconitate. Reaction R01325 (acnA), as in step 2 of module M00009.
Step 3: cis-Aconitate => Isocitrate. Reaction R01900 (acnA), as in step 2 of module M00009.
Step 4: Isocitrate => Glyoxylate. Isocitrate <=> Succinate + Glyoxylate (R00479, EC 4.1.3.1). Catalysed by isocitrate/methylisocitrate lyase: aceA_1, aceA_2.
Step 5: Acetyl-CoA + Glyoxylate <=> (S)-Malate. (S)-Malate + CoA <=> Acetyl-CoA + H2O + Glyoxylate (R00472, EC 2.3.3.9). Catalysed by malate synthase: glcB (MMAD_30510).
Step 6: (S)-Malate <=> Oxaloacetate. Reaction R00342. No gene is listed for this step.

[Further reactions]
* Acetyl-CoA => Malonyl-CoA. ATP + Acetyl-CoA + HCO3- <=> ADP + Orthophosphate + Malonyl-CoA (R00742, EC 6.4.1.2). Catalysed by acetyl-CoA carboxylase, biotin carboxylase subunit: accC (MMAD_09530); acetyl-CoA carboxylase biotin carboxyl carrier protein: MMAD_09540, MMAD_15210; acetyl-CoA/propionyl-CoA/long-chain acyl-CoA carboxylase, biotin carboxylase, biotin carboxyl carrier protein: MMAD_14390; acetyl-CoA/propionyl-CoA carboxylase carboxyl transferase subunit: accD6.
* 3-Hydroxypropionyl-CoA => Propenoyl-CoA. 3-Hydroxypropionyl-CoA <=> Propenoyl-CoA + H2O (R03045, EC 4.2.1.17). Catalysed by 3-hydroxyacyl-CoA dehydrogenase / enoyl-CoA hydratase / 3-hydroxybutyryl-CoA epimerase: fadB (MMAD_46420).
* 2-Methylfumaryl-CoA <=> 3-Methylfumaryl-CoA (R09283, EC 5.4.1.3). Catalysed by 2-methylfumaryl-CoA isomerase: MMAD_21790.
* 3-Methylfumaryl-CoA => (3S)-Citramalyl-CoA. 3-Methylfumaryl-CoA + H2O <=> (3S)-Citramalyl-CoA (R09282, EC 4.2.1.153). Catalysed by 3-methylfumaryl-CoA hydratase: MMAD_55310.
* Crotonoyl-CoA <=> (S)-3-Hydroxybutanoyl-CoA. (S)-3-Hydroxybutanoyl-CoA <=> Crotonoyl-CoA + H2O (R03026, EC 4.2.1.150, 4.2.1.17). Catalysed by short-chain-enoyl-CoA hydratase: paaG_1 (MMAD_37600); 3-hydroxyacyl-CoA dehydrogenase / enoyl-CoA hydratase / 3-hydroxybutyryl-CoA epimerase: fadB.
* (S)-3-Hydroxybutanoyl-CoA <=> Acetoacetyl-CoA. (S)-3-Hydroxybutanoyl-CoA + NAD+ <=> Acetoacetyl-CoA + NADH + H+ (R01975, EC 1.1.1.35). Catalysed by 3-hydroxyacyl-CoA dehydrogenase / enoyl-CoA hydratase / 3-hydroxybutyryl-CoA epimerase: fadB.
* Acetoacetyl-CoA <=> Acetyl-CoA. 2 Acetyl-CoA <=> CoA + Acetoacetyl-CoA (R00238, EC 2.3.1.9). Catalysed by acetyl-CoA C-acetyltransferase: MMAD_05410, MMAD_14040, MMAD_15920, MMAD_19610, MMAD_30250, MMAD_40260, MMAD_43080, MMAD_45100, MMAD_45720, MMAD_46430, MMAD_47830, MMAD_48280, fadA6 (MMAD_48400).
* (2S)-Ethylmalonyl-CoA <=> (2R)-Ethylmalonyl-CoA (R09979, EC 5.1.99.1). Catalysed by methylmalonyl-CoA/ethylmalonyl-CoA epimerase: mce.
* Hydrogen peroxide => Oxygen. 2 Hydrogen peroxide <=> Oxygen + 2 H2O (R00009, EC 1.11.1.6). Catalysed by catalase: MMAD_28670, katA (MMAD_50080), MMAD_51100.
* Glycine => L-Serine. 5,10-Methylenetetrahydrofolate + Glycine + H2O <=> Tetrahydrofolate + L-Serine (R00945, EC 2.1.2.1). Catalysed by glycine hydroxymethyltransferase: glyA (MMAD_42860).
* 5,10-Methylenetetrahydromethanopterin => 5-Methyl-5,6,7,8-tetrahydromethanopterin. 5,10-Methylenetetrahydromethanopterin + Reduced coenzyme F420 <=> 5-Methyl-5,6,7,8-tetrahydromethanopterin + Coenzyme F420 (R04464, EC 1.5.98.2). Catalysed by 5,10-methylenetetrahydromethanopterin reductase: MMAD_05430, MMAD_39820.
* Acetate => Acetyl-CoA. ATP + Acetate + CoA <=> AMP + Diphosphate + Acetyl-CoA (R00235, EC 6.2.1.1). Catalysed by acetyl-CoA synthetase: MMAD_49540.
* 10-Formyltetrahydrofolate => 5,10-Methenyltetrahydrofolate. 5,10-Methenyltetrahydrofolate + H2O <=> 10-Formyltetrahydrofolate + H+ (R01655, EC 3.5.4.9). Catalysed by methylenetetrahydrofolate dehydrogenase (NADP+) / methenyltetrahydrofolate cyclohydrolase: folD (MMAD_13000).
* 5,10-Methenyltetrahydrofolate => 5,10-Methylenetetrahydrofolate. 5,10-Methylenetetrahydrofolate + NADP+ <=> 5,10-Methenyltetrahydrofolate + NADPH (R01220, EC 1.5.1.5). Catalysed by methylenetetrahydrofolate dehydrogenase (NADP+) / methenyltetrahydrofolate cyclohydrolase: folD.
* Propanoyl-CoA => Propenoyl-CoA. Propanoyl-CoA + Oxygen <=> Propenoyl-CoA + Hydrogen peroxide (R12356, EC 1.3.3.6). Catalysed by acyl-CoA oxidase: MMAD_36300.
* 3-Oxopropanoate => Acetyl-CoA. 3-Oxopropanoate + CoA + NAD+ <=> Acetyl-CoA + CO2 + NADH + H+ (R00705, EC 1.2.1.18, 1.2.1.27). Catalysed by malonate-semialdehyde dehydrogenase (acetylating) / methylmalonate-semialdehyde dehydrogenase: mmsA_1 (MMAD_03260), mmsA_2 (MMAD_11690).
* 3-Oxopropanoate => Acetyl-CoA. 3-Oxopropanoate + CoA + NADP+ <=> Acetyl-CoA + CO2 + NADPH + H+ (R00706, EC 1.2.1.18). Catalysed by malonate-semialdehyde dehydrogenase (acetylating) / methylmalonate-semialdehyde dehydrogenase: mmsA_1, mmsA_2.
* D-Ribose 5-phosphate <=> 5-Phospho-alpha-D-ribose 1-diphosphate. ATP + D-Ribose 5-phosphate <=> AMP + 5-Phospho-alpha-D-ribose 1-diphosphate (R01049, EC 2.7.6.1). Catalysed by ribose-phosphate pyrophosphokinase: prs (MMAD_43660).
* Pyruvate => Acetyl-CoA. Pyruvate + CoA + NAD+ <=> Acetyl-CoA + CO2 + NADH + H+ (R00209, EC 1.2.1.104). Catalysed by pyruvate dehydrogenase E1 component: MMAD_32320, aceE (MMAD_35090); dihydrolipoyl dehydrogenase: lpdA; pyruvate dehydrogenase E2 component (dihydrolipoyllysine-residue acetyltransferase): MMAD_34780.
* Butanoyl-CoA => Crotonoyl-CoA. Butanoyl-CoA + FAD <=> FADH2 + Crotonoyl-CoA (R01175, EC 1.3.3.6). Catalysed by acyl-CoA oxidase: MMAD_36300.
* (S)-3-Hydroxybutanoyl-CoA <=> Acetoacetyl-CoA. (S)-3-Hydroxybutanoyl-CoA + NADP+ <=> Acetoacetyl-CoA + NADPH + H+ (R01976, EC 1.1.1.157). Catalysed by 3-hydroxybutyryl-CoA dehydrogenase: fadB2 (MMAD_08320).
* 2-Oxoglutarate => Succinyl-CoA. 2-Oxoglutarate + CoA + NAD+ <=> Succinyl-CoA + CO2 + NADH + H+ (R08549, EC 1.2.1.105). Catalysed by dihydrolipoyl dehydrogenase: lpdA; multifunctional 2-oxoglutarate metabolism enzyme: kgd.
* alpha-D-Glucose 6-phosphate <=> beta-D-Fructose 6-phosphate (R02740, EC 5.3.1.9). Catalysed by glucose-6-phosphate isomerase: pgi.
* L-Serine => Ammonia + Pyruvate. L-Serine <=> Pyruvate + Ammonia (R00220, EC 4.3.1.17, 4.3.1.19). Catalysed by L-serine dehydratase: sdaA (MMAD_17760); threonine dehydratase: ilvA (MMAD_26740), MMAD_29570.
* D-Gluconic acid => 6-Phospho-D-gluconate. ATP + D-Gluconic acid <=> ADP + 6-Phospho-D-gluconate (R01737, EC 2.7.1.12). Catalysed by gluconokinase: aroK_2 (MMAD_27550).
* Formaldehyde => Formate. Formaldehyde + NAD+ + H2O <=> Formate + NADH + H+ (R00604, EC 1.2.1.46). Catalysed by glutathione-independent formaldehyde dehydrogenase: fdh (MMAD_03040), fdhA-2 (MMAD_05990).
* Formaldehyde => Formate. S-(Hydroxymethyl)glutathione + NAD+ <=> S-Formylglutathione + NADH + H+ (R06983, EC 1.1.1.284). Catalysed by S-(hydroxymethyl)glutathione dehydrogenase / alcohol dehydrogenase: MMAD_47350, MMAD_55040.
* Formamide => Formate + Ammonia. Formamide + H2O <=> Formate + Ammonia (R00524, EC 3.5.1.49). Catalysed by formamidase: MMAD_04640, MMAD_19410.
* Links beta-D-Glucose and D-Glucono-1,5-lactone. beta-D-Glucose + NAD+ <=> D-Glucono-1,5-lactone + NADH + H+ (R01520, EC 1.1.1.47). Catalysed by glucose 1-dehydrogenase: gdh_1 (MMAD_24070).
* Links beta-D-Glucose and D-Glucono-1,5-lactone. beta-D-Glucose + NADP+ <=> D-Glucono-1,5-lactone + NADPH + H+ (R01521, EC 1.1.1.47). Catalysed by glucose 1-dehydrogenase: gdh_1.

[Modules complete in this genome]
* Serine biosynthesis, glycerate-3P => serine (M00020)
* Cysteine biosynthesis, serine => cysteine (M00021)
* Citrate cycle, first carbon oxidation, oxaloacetate => 2-oxoglutarate (M00010)
* Citrate cycle, second carbon oxidation, 2-oxoglutarate => oxaloacetate (M00011)
* Glycolysis, core module involving three-carbon compounds (M00002)
* Pentose phosphate pathway (Pentose phosphate cycle) (M00004)
* PRPP biosynthesis, ribose-5P => PRPP (M00005)
* Pentose phosphate pathway, oxidative phase, glucose-6P => ribulose-5P (M00006)
* Glycolysis (Embden-Meyerhof pathway), glucose => pyruvate (M00001)
* Pentose phosphate pathway, non-oxidative phase, fructose-6P => ribose-5P (M00007)
* Citrate cycle (TCA cycle, Krebs cycle) (M00009)
* Propanoyl-CoA metabolism, propanoyl-CoA => succinyl-CoA (M00741)
* Glycine cleavage system (M00621)
* Phosphate acetyltransferase-acetate kinase pathway, acetyl-CoA => acetate (M00579)
* Pyruvate oxidation, pyruvate => acetyl-CoA (M00307)
* CAM (Crassulacean acid metabolism), light (M00169)
